One subsystem of Path2Models BMID000000140904, a genome-scale metabolic model of Rickettsia rickettsii str. Brazil: 26 reactions and 25 genes.
The model assigns no subsystems; reactions are grouped by the KEGG pathway of their KEGG reaction, so a group may be only a fragment of its pathway. Arrows are two-way because the pipeline did not curate directions.

1. ATP:UMP phosphotransferase, EC 2.7.4.14, 2.7.4.22, 2.7.4.25, 2.7.4.4
   UDP + ADP <-> ATP + UMP(2-)  (intracellular)
   Genes: RPN_05785 or RPN_02740

2. ATP:UDP phosphotransferase, EC 2.7.4.6
   H(+) + UDP + ATP <-> UTP (3-) + ADP  (intracellular)
   Genes: RPN_06395

3. UTP:RNA uridylyltransferase, EC 2.7.7.48, 2.7.7.52, 2.7.7.6
   diphosphate(3-) + A 3'-phosphopolynucleotide <-> UTP (3-) + A 3'-phosphopolynucleotide  (intracellular)
   Genes: RPN_01545 or RPN_02125 or RPN_05865 or RPN_05870

4. polyribonucleotide:phosphate uridylyltransferase, EC 2.7.7.8
   UDP + A 3'-phosphopolynucleotide <-> A 3'-phosphopolynucleotide + phosphate  (intracellular)
   Genes: RPN_03175

5. CTP:RNA cytidylyltransferase (DNA-directed), EC 2.7.7.48, 2.7.7.6
   A 3'-phosphopolynucleotide + CTP(3-) <-> diphosphate(3-) + A 3'-phosphopolynucleotide  (intracellular)
   Genes: RPN_01545 or RPN_02125 or RPN_05865 or RPN_05870

6. polyribonucleotide:phosphate cytidylyltransferase, EC 2.7.7.8
   CDP + A 3'-phosphopolynucleotide <-> A 3'-phosphopolynucleotide + phosphate  (intracellular)
   Genes: RPN_03175

7. Deoxycytidine triphosphate:DNA deoxynucleotidyltransferase (DNA-directed), EC 2.7.7.7
   diphosphate(3-) + DNA <-> dCTP(3-) + DNA  (intracellular)
   Genes: RPN_00370 or RPN_00410 or RPN_00830 or RPN_03640 or RPN_05550 or RPN_05695 or RPN_07020 or RPN_07095

8. ATP:dCDP phosphotransferase, EC 2.7.4.6
   H(+) + ATP + dCDP <-> dCTP(3-) + ADP  (intracellular)
   Genes: RPN_06395

9. dCTP aminohydrolase, EC 3.5.4.13, 3.5.4.14
   H(+) + H2O + dCTP(3-) <-> NH4(+) + dUTP(3-)  (intracellular)
   Genes: RPN_06305

10. dUTP nucleotidohydrolase, EC 3.6.1.19, 3.6.1.23
   H2O + dUTP(3-) <-> H(+) + diphosphate(3-) + dUMP  (intracellular)
   Genes: RPN_03835

11. 5,10-methylenetetrahydrofolate,NADPH:dUMP C-methyltransferase, EC 2.1.1.148
   H(+) + (6R)-5,10-methylenetetrahydrofolate + dUMP + NADPH <-> dTMP + NADP(+) + (6S)-5,6,7,8-tetrahydrofolate  (intracellular)
   Genes: RPN_04620

12. ATP:dTMP phosphotransferase, EC 2.7.4.12, 2.7.4.9
   dTDP + ADP <-> dTMP + ATP  (intracellular)
   Genes: RPN_01180

13. NADPH:oxidized-thioredoxin oxidoreductase, EC 1.6.4.5, 1.8.1.9
   H(+) + thioredoxin disulfide + NADPH <-> thioredoxin + NADP(+)  (intracellular)
   Genes: RPN_03320 or RPN_03435

14. 2'-Deoxyuridine 5'-diphosphate:oxidized-thioredoxin 2'-oxidoreductase, EC 1.17.4.1
   thioredoxin + UDP <-> thioredoxin disulfide + H2O + dUDP  (intracellular)
   Genes: RPN_03240 or RPN_03250

15. ATP:dUDP phosphotransferase, EC 2.7.4.6
   H(+) + ATP + dUDP <-> dUTP(3-) + ADP  (intracellular)
   Genes: RPN_06395

16. ATP:dUMP phosphotransferase, EC 2.7.4.14, 2.7.4.22, 2.7.4.25, 2.7.4.4, 2.7.4.9, 2.7.4.-
   dUDP + ADP <-> dUMP + ATP  (intracellular)
   Genes: RPN_01180

17. 2'-Deoxycytidine diphosphate:oxidized-thioredoxin 2'-oxidoreductase, EC 1.17.4.1
   thioredoxin + CDP <-> thioredoxin disulfide + H2O + dCDP  (intracellular)
   Genes: RPN_03240 or RPN_03250

18. ATP:dCMP phosphotransferase, EC 2.7.4.14, 2.7.4.25, 2.7.4.-
   dCDP + ADP <-> dCMP(2-) + ATP  (intracellular)
   Genes: RPN_02740

19. dCDP nucleotidohydrolase, EC 3.6.1.12, 3.6.1.15, 3.6.1.19, 3.6.1.6, 3.6.1.9
   H2O + dCDP <-> H(+) + dCMP(2-) + phosphate  (intracellular)
   Genes: RPN_02740

20. deoxythymidine triphosphate:DNA deoxynucleotidyltransferase (DNA-directed), EC 2.7.7.7
   diphosphate(3-) + DNA <-> dTTP(3-) + DNA  (intracellular)
   Genes: RPN_00370 or RPN_00410 or RPN_00830 or RPN_03640 or RPN_05550 or RPN_05695 or RPN_07020 or RPN_07095

21. ATP:dTDP phosphotransferase, EC 2.7.4.6
   H(+) + dTDP + ATP <-> dTTP(3-) + ADP  (intracellular)
   Genes: RPN_06395

22. CTP aminohydrolase, EC 3.5.4.13
   H(+) + H2O + CTP(3-) <-> UTP (3-) + NH4(+)  (intracellular)
   Genes: RPN_06305

23. UTP:ammonia ligase (ADP-forming), EC 6.3.4.2
   2 H(+) + CTP(3-) + ADP + phosphate <-> UTP (3-) + NH4(+) + ATP  (intracellular)
   Genes: RPN_03960

24. UTP:L-glutamine amido-ligase (ADP-forming), EC 6.3.4.2
   2 H(+) + CTP(3-) + ADP + L-glutamate + phosphate <-> UTP (3-) + H2O + ATP + L-glutamine zwitterion  (intracellular)
   Genes: RPN_03960

25. ATP:CDP phosphotransferase, EC 2.7.4.3, 2.7.4.6
   H(+) + CDP + ATP <-> CTP(3-) + ADP  (intracellular)
   Genes: RPN_06395

26. ATP:CMP phosphotransferase, EC 2.7.4.14, 2.7.4.25, 2.7.4.3
   CDP + ADP <-> ATP + CMP  (intracellular)
   Genes: RPN_02740

Subsystem: Pyrimidine metabolism